One subsystem of Path2Models BMID000000140846, a genome-scale metabolic model of Zymomonas mobilis subsp. mobilis (strain NCIB 11163): 9 reactions and 5 genes.
The model assigns no subsystems; reactions are grouped by the KEGG pathway of their KEGG reaction, so a group may be only a fragment of its pathway. Arrows are two-way because the pipeline did not curate directions.

1. Pyridoxamine:oxygen oxidoreductase (deaminating), EC 1.4.3.5
   H2O + dioxygen + pyridoxaminium(1+) <=> NH4(+) + hydrogen peroxide + pyridoxal  (intracellular)
   Genes: Za10_0440
   KEGG R01710

2. Pyridoxamine-5'-phosphate:oxygen oxidoreductase (deaminating), EC 1.4.3.5
   H2O + pyridoxamine 5'-phosphate(1-) + dioxygen <=> NH4(+) + pyridoxal 5'-phosphate + hydrogen peroxide  (intracellular)
   Genes: Za10_0440
   KEGG R00277

3. Pyridoxine 5-phosphate:oxygen oxidoreductase, EC 1.4.3.5
   dioxygen + pyridoxine 5'-phosphate(2-) <=> pyridoxal 5'-phosphate + hydrogen peroxide  (intracellular)
   Genes: Za10_0440
   KEGG R00278

4. Pyridoxine:oxygen oxidoreductase (deaminating), EC 1.1.3.12, 1.4.3.5
   dioxygen + pyridoxine <=> hydrogen peroxide + pyridoxal  (intracellular)
   Genes: Za10_0440
   KEGG R01711

5. Pyridoxine:NADP+ 4-oxidoreductase, EC 1.1.1.65
   H(+) + pyridoxal + NADPH <=> pyridoxine + NADP(+)  (intracellular)
   Genes: Za10_0440
   KEGG R01708

6. NAD-dependent threonine 4-phosphate dehydrogenase, EC 1.1.1.262
   2 H(+) + NADH(2-) + (2S)-2-amino-3-oxo-4-(phosphonatooxy)butanoate <=> 4-(phosphonooxy)-L-threonine + NAD(+)  (intracellular)
   Genes: Za10_0038
   KEGG R05681

7. O-Phospho-4-hydroxy-L-threonine phospho-lyase (adding water), EC 4.2.3.1
   H2O + 4-(phosphonooxy)-L-threonine <=> 4-hydroxy-L-threonine + phosphate  (intracellular)
   Genes: Za10_1251
   KEGG R05086

8. O-Phospho-4-hydroxy-L-threonine:2-oxoglutarate aminotransferase, EC 2.6.1.52
   2-oxoglutarate + 4-(phosphonooxy)-L-threonine <=> (R)-3-hydroxy-2-oxo-4-(phosphonatoooxy)butanoate + L-glutamate  (intracellular)
   Genes: Za10_1535
   KEGG R05085

9. pyridoxine 5'-phosphate synthase, EC 2.6.99.2
   H(+) + 2 H2O + pyridoxine 5'-phosphate(2-) + phosphate <=> 3-ammonio-2-oxopropyl phosphate(1-) + 1-deoxy-D-xylulose 5-phosphate(2-)  (intracellular)
   Genes: Za10_1512
   KEGG R05838

Subsystem: Vitamin B6 metabolism